AGORA2 Helicobacter pylori Hp238: ROS detoxification
Organism: Helicobacter pylori Hp238
3 reactions and 5 genes.
Reactions are grouped by the subsystem they have in other AGORA2 strains.

1. Superoxide Dismutase (SPODM), EC 1.15.1.1
   2 H+ + 2 superoxide -> Hydrogen peroxide + O2  (cytoplasm)
   Genes: Helicobacter_pylori_Hp238__.RAST.CDS.1086

2. hydrogen peroxide reductase (thioredoxin) (THIORDXi), EC 1.11.1.7
   Hydrogen peroxide + Reduced thioredoxin -> 2 H2O + Oxidized thioredoxin  (cytoplasm)
   Genes: Helicobacter_pylori_Hp238__.RAST.CDS.887 or Helicobacter_pylori_Hp238__.RAST.CDS.1452

3. Hydrogen-Peroxide:Hydrogen-Peroxide Oxidoreductase Ec:1.11.1.6 (r0010)
   2 Hydrogen peroxide -> 2 H2O + O2  (cytoplasm)
   Genes: Helicobacter_pylori_Hp238__.RAST.CDS.523 or Helicobacter_pylori_Hp238__.RAST.CDS.937

Genes: Helicobacter_pylori_Hp238__.RAST.CDS.1086, Helicobacter_pylori_Hp238__.RAST.CDS.887, Helicobacter_pylori_Hp238__.RAST.CDS.1452, Helicobacter_pylori_Hp238__.RAST.CDS.523, Helicobacter_pylori_Hp238__.RAST.CDS.937